Cholesterol metabolism in Bifidobacterium ruminantium DSM 6489
Subsystem of AGORA 1.03 Bifidobacterium ruminantium DSM 6489, a genome-scale metabolic model of Bifidobacterium ruminantium DSM 6489. It holds 4 reactions and 2 genes.

reaction | equation | compartment | EC | gene rule | PMID
DMATT: Dimethylallyltranstransferase | Dimethylallyl diphosphate + Isopentenyl diphosphate => Geranyl diphosphate + Diphosphate | cytosol | 2.5.1.1 | g.239970.CDS.998 and g.239970.CDS.998 and unknown gene and g.239970.CDS.998 | -
GRTT: Geranyltranstransferase | Geranyl diphosphate + Isopentenyl diphosphate => Farnesyl diphosphate + Diphosphate | cytosol | 2.5.1.10 | (g.239970.CDS.998 and unknown gene and g.239970.CDS.998 and g.239970.CDS.998) or g.239970.CDS.998 | -
FRTT: Farnesyltranstransferase | Farnesyl diphosphate + Isopentenyl diphosphate => 2-trans,6-trans,10-trans-geranylgeranyl diphosphate(3-) + Diphosphate | cytosol | 2.5.1.29 | g.239970.CDS.998 | -
FT: Farnesyltranstransferase (Trans, Trans, Cis-Geranylgeranyl Diphosphate-Generating) | Farnesyl diphosphate + Isopentenyl diphosphate => Diphosphate + trans,trans,cis-Geranylgeranyl diphosphate | cytosol | 2.5.1.- | g.239970.CDS.171 | -